CG (cumbof/muODE): L-arginine degradation VIII (arginine oxidase pathway)
Organism: an organism or community that the file does not name
4 reactions and 2 genes.

reaction | equation | compartment | EC | gene rule | PMID
2-oxo-5-Guanidinopentanoate carboxy-lyase | H+ + 2-Oxo-5-guanidinopentanoate → CO2 + 4-Guanidinobutanal | cytosol | 4.1.1.75 | CP102272_1_4575 | -
4-Guanidinobutanal:NAD+ 1-oxidoreductase | H2O + NAD + 4-Guanidinobutanal ⇌ 2 H+ + NADH + 4-Guanidinobutanoate | cytosol | 1.2.1.54 | CP102272_1_873 | -
4-Guanidinobutanoate amidinohydrolase | H2O + 4-Guanidinobutanoate → GABA + Urea | cytosol | 3.5.3.7 | - | -
Oxoarginine decarboxylase | H+ + 2-Oxoarginine → CO2 + 4-Guanidinobutanal | cytosol | 4.1.1.75 | CP102272_1_4575 | -

Genes: CP102272_1_873, CP102272_1_4575